One subsystem of AGORA2 Helicobacter pylori HP260ASii, a genome-scale metabolic model of Helicobacter pylori HP260ASii, version 2.01: 6 reactions and 6 genes.
Reactions are grouped by the subsystem they have in other AGORA2 strains.

- ADP [cytoplasm] + 4 H+ [periplasm] + phosphate [cytoplasm] → ATP [cytoplasm] + H2O [cytoplasm] + 3 H+ [cytoplasm]. ATP synthase (four protons for one ATP), periplasmatic, no gene assigned.
- 2 Ferrocytochrome C + 2 H+ + 0.5 O2 → 2 Ferricytochrome c + H2O in the cytoplasm. cytochrome-c oxidase (2 protons) (EC 1.9.3.1), encoded by HMPREF1450_RS06135 or HMPREF1450_RS06140 or HMPREF1450_RS06145 or HMPREF1450_RS06150.
- 4 H+ [cytoplasm] + Menaquinol 8 [cytoplasm] + 0.5 O2 [cytoplasm] → H2O [cytoplasm] + 4 H+ [periplasm] + Menaquinone 8 [cytoplasm]. Cytochrome oxidase, proton pump (Menaquinol), periplasmatic, no gene assigned.
- 2 Fe2+ + H+ + NAD+ ⇌ 2 Fe3+ + NADH in the cytoplasm. Fe2 NAD oxidoreductase, encoded by HMPREF1450_RS09035.
- H+ + NADH + Riboflavin → NAD+ + Reduced riboflavin in the cytoplasm. flavin reductase (NAD) (EC 1.5.1.36, 1.5.1.41), encoded by HMPREF1450_RS06350.
- 4.5 H+ [cytoplasm] + NADH [cytoplasm] + Ubiquinone-8 [cytoplasm] → 3.5 H+ [periplasm] + NAD+ [cytoplasm] + Ubiquinol-8 [cytoplasm]. NADH dehydrogenase (ubiquinone-8 & 3.5 protons), periplasmatic, no gene assigned.

Genes: HMPREF1450_RS06135, HMPREF1450_RS06140, HMPREF1450_RS06145, HMPREF1450_RS06150, HMPREF1450_RS09035, HMPREF1450_RS06350

Subsystem: Respiration